Steroid hormone biosynthesis in Shewanella baltica (strain OS155 / ATCC BAA-1091)
Subsystem of Path2Models BMID000000141634, a genome-scale metabolic model of Shewanella baltica (strain OS155 / ATCC BAA-1091). It holds 3 reactions and 1 gene.
The model assigns no subsystems; reactions are grouped by the KEGG pathway of their KEGG reaction, so a group may be only a fragment of its pathway. Arrows are two-way because the pipeline did not curate directions.

1. Androsterone:NADP+ oxidoreductase (MNXR5672_i), EC 1.1.1.209, 1.1.1.213, 1.1.1.50
   H(+) + 5alpha-androstane-3,17-dione + NADPH <=> NADP(+) + androsterone  (intracellular)

2. Testosterone:NADP+ 17-oxidoreductase (MNXR3030_i), EC 1.1.1.239, 1.1.1.51, 1.1.1.62, 1.1.1.63, 1.1.1.64
   H(+) + androstenedione + NADPH <=> testosterone + NADP(+)  (intracellular)
   Genes: MetaCyc_GCTA_1578_MONOMER

3. Pregnenolone:NAD+ 3-oxidoreductase (MNXR3037_i), EC 1.1.1.145, 1.1.1.51, 5.3.3.1
   H(+) + NADH(2-) + progesterone <=> pregnenolone + NAD(+)  (intracellular)
   Genes: MetaCyc_GCTA_1578_MONOMER